iTH366_modified_tewari (Nexia23/Plasmodium_abs_FBA): Transport AP
Organism: an organism or community that the file does not name
50 reactions and 2 genes.

reaction | equation | compartment | EC | gene rule | PMID
DPCOAtap | Dephospho-CoA [apico] <=> Dephospho-CoA [cyto] | several | - | - | -
NADPtap | Nicotinamide-adenine-dinucleotide-phosphate [apico] <=> Nicotinamide-adenine-dinucleotide-phosphate [cyto] | several | - | - | -
NADtap | Nicotinamide-adenine-dinucleotide [apico] <=> Nicotinamide-adenine-dinucleotide [cyto] | several | - | - | -
NH4tap | Ammonium [apico] <=> Ammonium [cyto] | several | - | - | -
O2tap | O2 [apico] <=> O2 [cyto] | several | - | - | -
PA120tap | 1-2-didodecanoyl-sn-glycerol-3-phosphate [apico] <=> 1-2-didodecanoyl-sn-glycerol-3-phosphate [cyto] | several | - | - | -
PA140tap | 1-2-ditetradecanoyl-sn-glycerol-3-phosphate [apico] <=> 1-2-ditetradecanoyl-sn-glycerol-3-phosphate [cyto] | several | - | - | -
PA141tap | 1-2-ditetradec-7-enoyl-sn-glycerol-3-phosphate [apico] <=> 1-2-ditetradec-7-enoyl-sn-glycerol-3-phosphate [cyto] | several | - | - | -
PA160tap | 1-2-dihexadecanoyl-sn-glycerol-3-phosphate [apico] <=> 1-2-dihexadecanoyl-sn-glycerol-3-phosphate [cyto] | several | - | - | -
PA161tap | 1-2-dihexadec-9-enoyl-sn-glycerol-3-phosphate [apico] <=> 1-2-dihexadec-9-enoyl-sn-glycerol-3-phosphate [cyto] | several | - | - | -
PA180tap | 1-2-dioctadecanoyl-sn-glycerol-3-phosphate [apico] <=> 1-2-dioctadecanoyl-sn-glycerol-3-phosphate [cyto] | several | - | - | -
PA181tap | 1-2-dioctadec-11-enoyl-sn-glycerol-3-phosphate [apico] <=> 1-2-dioctadec-11-enoyl-sn-glycerol-3-phosphate [cyto] | several | - | - | -
PHEMEtap | Protoheme [apico] <=> Protoheme [cyto] | several | - | - | -
PItap | Phosphate [apico] <=> Phosphate [cyto] | several | - | - | -
PMTCOAtap | Palmitoyl-CoA-n-C160CoA [apico] <=> Palmitoyl-CoA-n-C160CoA [cyto] | several | - | - | -
PPItap | Diphosphate [apico] <=> Diphosphate [cyto] | several | - | - | -
PPP9tap | Protoporphyrin [apico] <=> Protoporphyrin [cyto] | several | - | - | -
PPPG9tap | Protoporphyrinogen-IX [apico] <=> Protoporphyrinogen-IX [cyto] | several | - | - | -
ACCOAtap | Acetyl-CoA [apico] <=> Acetyl-CoA [cyto] | several | - | - | -
ADPtap | ADP [apico] <=> ADP [cyto] | several | - | - | -
ATPtap | ATP [apico] <=> ATP [cyto] | several | - | - | -
CMPtap | CMP [apico] <=> CMP [cyto] | several | - | - | -
CO2tap | CO2 [apico] <=> CO2 [cyto] | several | - | - | -
COA10tap | Decanoyl-CoA-n-C100CoA [apico] <=> Decanoyl-CoA-n-C100CoA [cyto] | several | - | - | -
COA1tap | Octanoyl-CoA-n-C80CoA [apico] <=> Octanoyl-CoA-n-C80CoA [cyto] | several | - | - | -
COA2tap | Hexanoyl-CoA-n-C60CoA [apico] <=> Hexanoyl-CoA-n-C60CoA [cyto] | several | - | - | -
COA3tap | 5-Amino-4-oxopentanoate [apico] <=> 5-Amino-4-oxopentanoate [cyto] | several | - | - | -
COA4tap | Octadecenoyl-CoA-n-C181CoA [apico] <=> Octadecenoyl-CoA-n-C181CoA [cyto] | several | - | - | -
COA5tap | Stearoyl-CoA-n-C180CoA [apico] <=> Stearoyl-CoA-n-C180CoA [cyto] | several | - | - | -
COA6tap | Hexadecenoyl-CoA-n-C161CoA [apico] <=> Hexadecenoyl-CoA-n-C161CoA [cyto] | several | - | - | -
COA7tap | Tetradecenoyl-CoA-n-C141CoA [apico] <=> Tetradecenoyl-CoA-n-C141CoA [cyto] | several | - | - | -
COA8tap | Tetradecanoyl-CoA-n-C140CoA [apico] <=> Tetradecanoyl-CoA-n-C140CoA [cyto] | several | - | - | -
COA9tap | Dodecanoyl-CoA-n-C120CoA [apico] <=> Dodecanoyl-CoA-n-C120CoA [cyto] | several | - | - | -
COAtap | Coenzyme-A [apico] <=> Coenzyme-A [cyto] | several | - | - | -
CPPPG3tap | Coproporphyrinogen-III [apico] <=> Coproporphyrinogen-III [cyto] | several | - | - | -
CTPtap | CTP [apico] <=> CTP [cyto] | several | - | - | -
DHAPtap | Dihydroxyacetone-phosphate [cyto] + Phosphate [apico] => Dihydroxyacetone-phosphate [apico] + Phosphate [cyto] | several | - | PFE0410w | -
DMPPtap | Dimethylallyl-diphosphate [apico] <=> Dimethylallyl-diphosphate [cyto] | several | - | - | -
FE2tap | Fe2 [apico] <=> Fe2 [cyto] | several | - | - | -
H2Otap | H2O [apico] <=> H2O [cyto] | several | - | - | -
HCO3tap | Bicarbonate [apico] <=> Bicarbonate [cyto] | several | - | - | -
HMBILtap | Hydroxymethylbilane [apico] <=> Hydroxymethylbilane [cyto] | several | - | - | -
Htap | H [apico] <=> H [cyto] | several | - | - | -
IPDPtap | Isopentenyl-diphosphate [apico] <=> Isopentenyl-diphosphate [cyto] | several | - | - | -
NADHtap | Nicotinamide-adenine-dinucleotide-reduced [apico] <=> Nicotinamide-adenine-dinucleotide-reduced [cyto] | several | - | - | -
NADPHtap | Nicotinamide-adenine-dinucleotide-phosphate-reduced [apico] <=> Nicotinamide-adenine-dinucleotide-phosphate-reduced [cyto] | several | - | - | -
PEPPItap | Phosphoenolpyruvate [cyto] + Phosphate [apico] => Phosphoenolpyruvate [apico] + Phosphate [cyto] | several | - | PFE1510c | -
DXYL5Ptap | 1-deoxy-D-xylulose-5-phosphate [apico] <=> 1-deoxy-D-xylulose-5-phosphate [cyto] | several | - | - | -
AMPtap | AMP [apico] <=> AMP [cyto] | several | - | - | -
HXAtap | Hexanoate-n-C60 [cyto] <=> Hexanoate-n-C60 [apico] | several | - | - | -